AGORA2 Bacillus cereus BAG4X2 1: Xenobiotics metabolism
Organism: Bacillus cereus BAG4X2 1
41 reactions and 49 genes.

1. alcophosphamide:NAD+ oxidoreductase (APOR)
   Aldophosphamide + H+ + NADH ⇌ Alcophosphamide + NAD+  (cytosol)
   Genes: WP_001215030.1 or WP_001158487.1 or WP_000643940.1 or WP_000645240.1 or IEA_RS14570 or IEA_RS16465 or IEA_RS06145

2. benzene-1,4-dicarboxylate, NADH:oxygen oxidoreductase (BDCOR)
   1,4-Benzenedicarboxylic acid + H+ + NADH + O2 → (3S,4R)-3,4-Dihydroxycyclohexa-1,5-diene-1,4-dicarboxylate + NAD+  (cytosol)
   Genes: WP_000947322.1

3. 2-carboxybenzaldehyde dehydrogenase (CBZALDDH)
   H2O + NAD+ + o-Formylbenzoic acid ⇌ 2 H+ + NADH + Phthalate  (cytosol)
   Genes: WP_000039420.1 or IEA_RS09075 or IEA_RS15705 or WP_000414844.1

4. Cyclohexylamine:oxygen oxidoreductase (deaminating) (CHAOR)
   Cyclohexylamine + H2O + O2 → Cyclohexanone + Hydrogen peroxide + Ammonium  (cytosol)
   Genes: WP_001138523.1 or IEA_RS05845

5. cyclohexane-1,2-dione acylhydrolase (decyclizing) (CHDAH)
   6-Oxohexanoate + H+ ⇌ Cyclohexan-1,2-dione + H2O  (cytosol)
   Genes: WP_000674026.1 or IEA_RS23785

6. Acetyl-CoA:chloramphenicol O3-acetyltransferase (CHLAT)
   Acetyl-CoA + Chloramphenicol ⇌ Chloramphenicol 3-acetate + CoA  (cytosol)
   Genes: WP_001167600.1 or IEA_RS04400

7. cis-3-Chloro-2-propene-1-ol:NAD+ oxidoreductase (CLPOR)
   cis-3-Chloro-2-propene-1-ol + NAD+ ⇌ cis-3-Chloroallyl aldehyde + H+ + NADH  (cytosol)
   Genes: IEA_RS14570 or IEA_RS16465 or IEA_RS06145 or WP_001158487.1 or WP_000643940.1 or WP_000645240.1 or WP_001215030.1

8. Cyromazine hydrolase (CMZNH)
   Cyclopropylmelamine + H2O + H+ ⇌ N-Cyclopropylammeline + Ammonium  (cytosol)
   Genes: IEA_RS06360

9. N-Cyclopropylammeline Hydrolase (CPAMLNH)
   N-Cyclopropylammeline + H2O + H+ ⇌ N-Cyclopropylammelide + Ammonium  (cytosol)
   Genes: IEA_RS06360

10. N-Cyclopropylammelide Hydrolase (CPALDH)
   N-Cyclopropylammelide + H2O + H+ ⇌ Cyanuric acid + Cyclopropylamine  (cytosol)
   Genes: IEA_RS06360

11. Cephalosporin-C acetylhdrolase (CSPRNAH)
   Cephalosporin C + H2O ⇌ Acetate + Deacetylcephalosporin C + H+  (cytosol)
   Genes: WP_000758853.1

12. Malonyl-CoA:3,4-dichloroaniline N-malonyltransferase (DCAMT)
   3,4-Dichloroaniline + Malonyl-CoA ⇌ N-(3,4-Dichlorophenyl)-malonamate + CoA  (cytosol)
   Genes: IEA_RS10755

13. Dichloromethane chloride-lyase (chloride-hydrolysing) (DCMTHCL)
   Dichloromethane + H2O ⇌ 2 Hydrochloric Acid + formaldehyde  (cytosol)
   Genes: IEA_RS21315

14. formaldehyde:NAD+ oxidoreductase (mycothiol-formylating) (FALDOR)
   formaldehyde + Mycothiol + NAD+ ⇌ H+ + NADH + S-Formylmycothiol  (cytosol)
   Genes: WP_000039420.1 or IEA_RS15705 or WP_000414844.1 or IEA_RS09075

15. 5,6-dihydro-5-fluorouracil amidohydrolase (DHFUAH)
   5,6-Dihydro-5-fluorouracil + H2O ⇌ alpha-Fluoro-beta-ureidopropionic acid + H+  (cytosol)
   Genes: IEA_RS16605 or IEA_RS14240 or IEA_RS10990

16. 5-deoxy-5-fluorocytidine aminohydrolase (DOFCAH)
   5-Deoxy-5-fluorocytidine + H2O + H+ ⇌ 5-Deoxy-5-fluorouridine + Ammonium  (cytosol)
   Genes: IEA_RS07140

17. S-adenosyl-L-methionine:erythromycin-D 3-O-methyltransferase (EMCNDMT)
   S-Adenosyl-L-homocysteine + Erythromycin B + H+ ⇌ S-Adenosyl-L-methionine + Erythromycin D  (cytosol)
   Genes: WP_000428841.1 or IEA_RS21265

18. S-adenosyl-L-methionine:erythromycin-C 3-O-methyltransferase (EMCNMT)
   S-Adenosyl-L-homocysteine + Erythromycin A + H+ ⇌ S-Adenosyl-L-methionine + Erythromycin C  (cytosol)
   Genes: WP_000428841.1 or IEA_RS21265

19. ATP:5-fluorodeoxyuridine 5-phosphotransferase (FDOUPT)
   5-Fluorodeoxyuridine + ATP ⇌ 5-Fluorodeoxyuridine monophosphate + ADP  (cytosol)
   Genes: WP_000380522.1

20. 5-fluorouridine monophosphate:diphosphate phospho-alpha-D-ribosyl-transferase (FUMNPRT)
   5-Fluorouracil + H+ + 5-Phospho-alpha-D-ribose 1-diphosphate ⇌ 5-Fluorouridine monophosphate + Diphosphate  (cytosol)
   Genes: IEA_RS24145 or WP_000879031.1

21. ATP:guanidinoethyyl-methyl-phosphate phosphotransferase (GEMPPT)
   ATP + Guanidinoethyl methyl phosphate ⇌ ADP + H+ + N-Phosphoguanidinoethyl methyl phosphate  (cytosol)
   Genes: IEA_RS08085

22. 2-hydroxybiphenyl-2-sulfinate sulfohydrolase (HBPSSH)
   H2O + 2-(2-Hydroxyphenyl)benzenesulfinate ⇌ 2-Hydroxybiphenyl + H+ + Sulfite  (cytosol)
   Genes: WP_001044715.1 or IEA_RS07980 or WP_000415210.1

23. Trichloroethanol:NAD+ Oxidoreductase (HMR_7038), EC 1.1.1.1
   Chloral Hydrate + H+ + NADH → Trichloroethanol + H2O + NAD+  (cytosol)
   Genes: IEA_RS06145 or IEA_RS14570 or IEA_RS16465 or WP_000643940.1 or WP_001158487.1 or WP_000645240.1 or WP_001215030.1

24. 4-Hydroxymethylsalicylaldehyde: NAD+ Oxidoreductase (HMSALDOR)
   2-Hydroxy-4-hydroxymethyl-benzaldehyde + H2O + NAD+ ⇌ 4-Hydroxymethylsalicylate + 2 H+ + NADH  (cytosol)
   Genes: IEA_RS09075 or IEA_RS15705 or WP_000414844.1 or WP_000039420.1

25. 1-Hydroxy-2-naphthaldehyde: NAD+ Oxidoreductase (HNALDOR)
   1-Hydroxy-2-naphthaldehyde + H2O + NAD+ ⇌ 1-Hydroxy-2-naphthoate + 2 H+ + NADH  (cytosol)
   Genes: WP_000039420.1 or IEA_RS15705 or WP_000414844.1 or IEA_RS09075

26. 4-hydroxy-5-phenyltetrahydro-1,3-oxazin-2-one:NAD+ oxidoreductase (HPTHOOR)
   4-Hydroxy-5-phenyltetrahydro-1,3-oxazin-2-one + NAD+ ⇌ 5-Phenyl-1,3-oxazinane-2,4-dione + H+ + NADH  (cytosol)
   Genes: WP_001215030.1 or IEA_RS14570 or IEA_RS16465 or IEA_RS06145 or WP_000645240.1 or WP_001158487.1 or WP_000643940.1

27. Isopenicillin N epimerase?è (IPNE)
   Isopenicillin N ⇌ Penicillin N  (cytosol)
   Genes: WP_000868664.1 or WP_001025533.1

28. ATP:5-methyldeoxycytidine-5-phosphate phosphotransferase (MDOCPPT)
   ATP + Deoxy-5-methylcytidylate ⇌ 5-Methyldeoxycytidine diphosphate + ADP  (cytosol)
   Genes: WP_000042662.1 or WP_001248057.1

29. 3-Methylsalicylaldehyde: NAD+ Oxidoreductase (MSALDOR)
   H2O + 2-Hydroxy-3-methylbenzaldehyde + NAD+ ⇌ 3-Methylsalicylate + 2 H+ + NADH  (cytosol)
   Genes: IEA_RS15705 or WP_000414844.1 or IEA_RS09075 or WP_000039420.1

30. 6-mercaptopurin:oxygen oxidoreductase (MTPOR)
   Thiopurine + 2 H2O + 2 O2 → 6-Thiourate + 2 Hydrogen peroxide  (cytosol)
   Genes: WP_000941742.1

31. 1-Naphthaldehyde: NAD+ Oxidoreductase (NPTHALDOR)
   1-Naphthaldehyde + H2O + NAD+ ⇌ alpha-Naphthoic acid + 2 H+ + NADH  (cytosol)
   Genes: WP_000414844.1 or IEA_RS15705 or IEA_RS09075 or WP_000039420.1

32. 2-Naphthaldehyde: NAD+ Oxidoreductase (NPTHLTOR)
   2-Naphthaldehyde + H2O + NAD+ ⇌ beta-Naphthoic acid + 2 H+ + NADH  (cytosol)
   Genes: IEA_RS09075 or IEA_RS15705 or WP_000414844.1 or WP_000039420.1

33. Penicillin hydrolase (PCNH)
   H2O + Penicillin ⇌ H+ + Penicilloic acid  (cytosol)
   Genes: IEA_RS14240 or IEA_RS16605 or IEA_RS10990

34. Penicillin G Hydrolase (PNCLNH)
   H2O + Penicillin G → Benzylpenicilloic acid + H+  (cytosol)
   Genes: IEA_RS16605 or IEA_RS14240 or IEA_RS10990

35. Paraoxon Hydrolase (POXNH)
   H2O + Paraoxon ⇌ 4-nitrophenolate + Diethylphosphoric acid + H+  (cytosol)
   Genes: WP_000687390.1 or IEA_RS20680

36. Parathion Hydrolase (PTHNH)
   H2O + Parathion ⇌ 4-nitrophenolate + Diethylthiophosphoric acid + H+  (cytosol)
   Genes: WP_000687390.1 or IEA_RS20680

37. 2-phenyl-1,3-propanediol monocarbamate:NAD+ oxidoreductase (PPDMCOR)
   2-Phenyl-1,3-propanediol monocarbamate + NAD+ ⇌ 3-Carbamoyl-2-phenylpropionaldehyde + H+ + NADH  (cytosol)
   Genes: WP_001215030.1 or WP_000643940.1 or WP_001158487.1 or WP_000645240.1 or IEA_RS06145 or IEA_RS14570 or IEA_RS16465

38. ATP:streptomycin 6-phosphotransferase (SMCNPT)
   ATP + Streptomycin ⇌ ADP + Streptomycin 6-phosphate  (cytosol)
   Genes: IEA_RS00675 or IEA_RS00670

39. trans-3-Chloro-2-propene-1-ol:NAD+ oxidoreductase (TCLPOR)
   NAD+ + trans-3-Chloro-2-propene-1-ol ⇌ H+ + NADH + trans-3-Chloroallyl aldehyde  (cytosol)
   Genes: WP_001215030.1 or IEA_RS06145 or IEA_RS16465 or IEA_RS14570 or WP_001158487.1 or WP_000645240.1 or WP_000643940.1

40. 6-thioinosine 5-monophosphate:NAD+ oxidoreductase (TIMNPOR)
   6-Thioinosine 5-monophosphate + H2O + NAD+ ⇌ 6-Thioxanthine 5-monophosphate + H+ + NADH  (cytosol)
   Genes: WP_000264091.1

41. ATP:viomycin O-phosphotransferase (VMCNPT)
   ATP + Viomycin ⇌ ADP + H+ + O-Phosphoviomycin  (cytosol)
   Genes: IEA_RS06480 or WP_000977668.1 or WP_000715513.1 or WP_000085758.1